A KEGG organism pathway
Organism: Pseudoalteromonas sp. NC201 (Prokaryotes > Bacteria > other Gammaproteobacteria > Pseudoalteromonas)
Genes are placed on KEGG's reference pathway by orthology. The organism may not use every step.

[Genes]
  polC2 (PNC201_14920): DNA polymerase III PolC-type [K02342; EC 2.7.7.7]
  polC1 (PNC201_09615): DNA polymerase III PolC-type [K02342; EC 2.7.7.7]
  dnaQ (PNC201_12160): DNA polymerase III subunit epsilon [K02342; EC 2.7.7.7]
  polC3 (PNC201_22935): DNA polymerase III PolC-type [K02342; EC 2.7.7.7]
  dnaE1 (PNC201_11190): DNA polymerase III subunit alpha [K02337; EC 2.7.7.7]
  dnaX (PNC201_06260): DNA polymerase III subunit tau [K02343; EC 2.7.7.7]
  holB (PNC201_08125): DNA polymerase III subunit delta' [K02341; EC 2.7.7.7]
  holA (PNC201_13220): DNA polymerase III subunit delta [K02340; EC 2.7.7.7]
  holC (PNC201_03305): DNA polymerase III subunit chi [K02339; EC 2.7.7.7]
  dnaN (PNC201_00010): DNA polymerase III subunit beta [K02338; EC 2.7.7.7]
  dnaB (PNC201_15900): Replicative DNA helicase [K02314; EC 5.6.2.3]
  dnaG (PNC201_15335): DNA primase [K02316; EC 2.7.7.101]
  ssb (PNC201_01675): Single-stranded DNA-binding protein [K03111]
  rnhA (PNC201_12165): Ribonuclease HI [K03469; EC 3.1.26.4]
  rnhB (PNC201_11195): Ribonuclease HII [K03470; EC 3.1.26.4]
  polA (PNC201_01295): DNA polymerase I [K02335; EC 2.7.7.7]
  ligA2 (PNC201_14745): DNA ligase [K01972; EC 6.5.1.2]

This pathway is DNA replication - Pseudoalteromonas sp. NC201.
KEGG pathway psen03030
Class: Genetic Information Processing > Replication and repair
